One subsystem of Streptococcus_pyogenes_MGAS10270_SEED_model (yw595/SEED), a genome-scale metabolic model of Streptococcus pyogenes MGAS10270: 3 reactions and 3 genes.
The model file names no subsystems; reactions are grouped by the subsystem or pathway that their identifiers have in BiGG, VMH, KEGG or MetaCyc, so a group may be only a fragment of its pathway.

reaction | equation | compartment | EC | gene rule | PMID
acetyl-CoA:enzyme N6-(dihydrolipoyl)lysine S-acetyltransferase | Acetyl-CoA + Dihydrolipoamide ⇌ CoA + S-Acetyldihydrolipoamide | cytosol | 2.3.1.12 | peg.871 | -
alpha-D-Glucose 1-phosphate 1,6-phosphomutase | Glucose-1-phosphate ⇌ D-glucose-6-phosphate | cytosol | 5.4.2.5 | peg.1052 | -
alpha-D-Glucose 6-phosphate ketol-isomerase | D-glucose-6-phosphate ⇌ beta-D-Glucose 6-phosphate | cytosol | 5.1.3.15 | peg.187 | -

Subsystem: Glycolysis / Gluconeogenesis